Organism: Saccharomyces cerevisiae S288C
Source: YMDB

Proteins:
Probable 1-acyl-sn-glycerol-3-phosphate acyltransferase (SLC1, YDL052C, P33333); Glycerol-3-phosphate O-acyltransferase 1 (GPT1, YBL011W, P32784); Glycerol-3-phosphate O-acyltransferase 2 (GPT2, YKR067W, P36148); Lysophospholipid acyltransferase (ALE1, YOR175C, Q08548); CDP-diacylglycerol--glycerol-3-phosphate 3-phosphatidyltransferase (PGS1, YCL004W, P25578); Phosphatidate cytidylyltransferase (CDS1, YBR029C, P38221); Cardiolipin synthase (CRD1, YDL142C, Q07560); Lipase 5 (TGL5, YOR081C, Q12043); Lipase 4 (TGL4, YKR089C, P36165); Phosphatidylglycerophosphatase GEP4, mitochondrial (GEP4, YHR100C, P38812); Taz1p (N1NWI7); Cld1p (N1P9W4); Mitochondrial distribution and morphology protein 35 (MDM35, YKL053C-A, O60200); Mitochondrial distribution and morphology protein 10 (MDM10, YAL010C, P18409); Maintenance of mitochondrial morphology protein 1 (MMM1, YLL006W, P41800); Mitochondrial distribution and morphology protein 34 (MDM34, YGL219C, P53083); Phosphatidate cytidylyltransferase, mitochondrial (TAM41, YGR046W, P53230); Protein UPS1, mitochondrial (UPS1, YLR193C, Q05776); Lysophosphatidic acid:oleoyl-CoA acyltransferase 1 (LOA1, YPR139C, Q06508); Mitochondrial distribution and morphology protein 12 (MDM12, YOL009C, Q92328)

Metabolites:
Coenzyme A; Glycerol 3-phosphate; Pyrophosphate; LPA(16:0/0:0); Cytidine triphosphate; Palmityl-CoA; Dihydroxyacetone phosphate; Cytidine monophosphate; NADPH; NADP; hexadec-2-enoyl-CoA; palmitoyl-CoA; hydron; water; phosphate; PA(16:0/16:1(9Z)); CL(15:1(9Z)/15:1(11Z)/15:1(9Z)/25:1(9Z)); 1-MLCL(0:0/16:0/16:0/16:0); 2-MLCL(16:0/16:0/16:0/0:0); CDP-DG(15:1(9Z)/15:1(11Z)); CDP-DG(15:1(9Z)/25:1(9Z)); PA(15:1(9Z)/15:1(11Z)); PGP(15:1(9Z)/15:1(11Z)); PG(15:1(9Z)/15:1(11Z)); Glycerone phosphate

Reactions of these enzymes among the pathway's metabolites:
1. PA(15:1(9Z)/15:1(11Z)) + Hydrogen Ion + Cytidine triphosphate => Pyrophosphate + CDP-DG(15:1(9Z)/15:1(11Z)); enzyme: Phosphatidate cytidylyltransferase (CDS1), Phosphatidate cytidylyltransferase, mitochondrial (TAM41)
2. CDP-DG(15:1(9Z)/15:1(11Z)) + Glycerol 3-phosphate => PGP(15:1(9Z)/15:1(11Z)) + Hydrogen Ion + Cytidine monophosphate; enzyme: CDP-diacylglycerol--glycerol-3-phosphate 3-phosphatidyltransferase (PGS1)
3. PGP(15:1(9Z)/15:1(11Z)) + Water => Phosphate + PG(15:1(9Z)/15:1(11Z)); enzyme: Phosphatidylglycerophosphatase GEP4, mitochondrial (GEP4)
4. PG(15:1(9Z)/15:1(11Z)) + CDP-DG(15:1(9Z)/25:1(9Z)) => Cytidine monophosphate + Hydrogen Ion + CL(15:1(9Z)/15:1(11Z)/15:1(9Z)/25:1(9Z)); enzyme: Cardiolipin synthase (CRD1)
5. CL(15:1(9Z)/15:1(11Z)/15:1(9Z)/25:1(9Z)) => 1-MLCL(0:0/16:0/16:0/16:0); enzyme: Cld1p (N1P9W4)
6. 2-MLCL(16:0/16:0/16:0/0:0) => CL(15:1(9Z)/15:1(11Z)/15:1(9Z)/25:1(9Z)); enzyme: Taz1p (N1NWI7)

Pathway: Cardiolipin Biosynthesis CL(15:1(9Z)/15:1(11Z)/15:1(9Z)/25:1(9Z)) (PW012118)